Pentose and glucuronate interconversions in Bacteroides faecichinchillae
Subsystem of 871325.0 (lanl/friendlyNets), a genome-scale metabolic model of Bacteroides faecichinchillae. It holds 13 reactions and 13 genes.
The model file names no subsystems; reactions are grouped by the subsystem or pathway that their identifiers have in BiGG, VMH, KEGG or MetaCyc, so a group may be only a fragment of its pathway.

1. 5-Dehydro-4-deoxy-D-glucuronate ketol-isomerase (rxn03043_c0), EC 5.3.1.17
   5-Dehydro-4-deoxy-D-glucuronate ⇌ 2,5-Diketo-3-deoxy-D-gluconate  (cytosol)
   Genes: SHF64708.1 or SHE64749.1

2. 2-Dehydro-3-deoxy-D-gluconate:NAD+ 5-oxidoreductase (rxn01124_c0), EC 1.1.1.125, 1.1.1.127
   2-keto-3-deoxygluconate + NAD ⇌ NADH + H+ + 2,5-Diketo-3-deoxy-D-gluconate  (cytosol)
   Genes: SHF64688.1

3. D-xylose aldose-ketose-isomerase (rxn01044_c0), EC 5.3.1.5
   Xylose ⇌ D-Lyxulose  (cytosol)
   Genes: SHF56464.1 or SHF56437.1

4. ATP:D-xylulose 5-phosphotransferase (rxn01199_c0), EC 2.7.1.17
   D-Lyxulose + ATP → D-Xylulose5-phosphate + ADP + H+  (cytosol)
   Genes: SHF96362.1

5. D-Galacturonate aldose-ketose-isomerase (rxn01457_c0), EC 5.3.1.12
   D-Galacturonate ⇌ D-Tagaturonate  (cytosol)
   Genes: SHF57102.1

6. D-Galacturonate aldose-ketose-isomerase (rxn15293_c0), EC 5.3.1.12
   galacturonate ⇌ D-Tagaturonate  (cytosol)
   Genes: SHF57102.1

7. ATP:L-xylulose 1-phosphotransferase (rxn01390_c0), EC 2.7.1.5
   L-Lyxulose + ATP → L-Xylulose 1-phosphate + ADP + H+  (cytosol)
   Genes: SHE56137.1

8. D-Mannonate:NAD+ 5-oxidoreductase (rxn01775_c0), EC 1.1.1.57
   D-Mannonate + NAD ⇌ D-Fructuronate + NADH + H+  (cytosol)
   Genes: SHE99616.1

9. D-glucuronate aldose-ketose-isomerase (rxn01080_c0), EC 5.3.1.12
   Glucuronate ⇌ D-Fructuronate  (cytosol)
   Genes: SHF57102.1

10. D-mannonate hydro-lyase (rxn03885_c0), EC 4.2.1.8
   D-Mannonate → H2O + 2-keto-3-deoxygluconate  (cytosol)
   Genes: SHE99651.1

11. L-lyxose aldose-ketose-isomerase (rxn01394_c0), EC 5.3.1.-
   L-Lyxulose ⇌ L-Lyxose  (cytosol)
   Genes: SHE56174.1

12. UTP:alpha-D-glucose-1-phosphate uridylyltransferase (rxn00213_c0), EC 2.7.7.9
   UTP + Glucose-1-phosphate → PPi + UDP-glucose  (cytosol)

13. UDP-glucose:NAD+ 6-oxidoreductase (rxn00211_c0), EC 1.1.1.22
   UDP-glucose + H2O + 2 NAD ⇌ UDPglucuronate + 2 NADH + 3 H+  (cytosol)
   Genes: SHF97462.1 or SHF57242.1